Lysine metabolism in Streptococcus agalactiae LMG 15090
Subsystem of AGORA2 Streptococcus agalactiae LMG 15090, a genome-scale metabolic model of Streptococcus agalactiae LMG 15090, version 2.01. It holds 5 reactions and 4 genes.

1. Lysine biosynthesis AAA pathway 2/AcetylCoA to Lysine (ACCOALYS2)
   N2-Acetyl-L-aminoadipyl-delta-phosphate + NADPH → N2-Acetyl-L-aminoadipate semialdehyde + NADP+ + phosphate  (cytosol)
   Genes: WP_000542450.1 or SAG0086_RS111510
   MetaNetX MNXR22677

2. N2-(D-1-carboxylethyl)-L-lysine:NADP+ oxidoreductase (L-lysine-forming) (CELYSOR)
   H2O + Lysopine + NADP+ ⇌ H+ + L-lysine + NADPH + Pyruvate  (cytosol)
   Genes: WP_001865901.1 or SAG0086_RS117610

3. dihydrodipicolinate synthase (DHDPS), EC 4.3.3.7
   L-Aspartate 4-semialdehyde + Pyruvate → 2,3-Dihydrodipicolinate + 2 H2O + H+  (cytosol)
   MetaNetX MNXR1557

4. dihydrodipicolinate reductase (NADPH) (DHDPRy), EC 1.3.1.26
   2,3-Dihydrodipicolinate + H+ + NADPH → NADP+ + 2,3,4,5-Tetrahydrodipicolinate  (cytosol)
   MetaNetX MNXR1556

5. 2,3,4,5-Tetrahydrodipicolinate conversion to L-2-Amino-6-oxopimelate (spontaneous) (L2A6OD2s)
   H2O + H+ + 2,3,4,5-Tetrahydrodipicolinate → L-2-Amino-6-oxopimelate  (cytosol)

Genes: WP_000542450.1, SAG0086_RS111510, WP_001865901.1, SAG0086_RS117610